Fatty Acid Degradation in Campylobacter rectus
Subsystem of 203.100 (emmamglass/Bacterial_Pathogens_GENRE_Database), a genome-scale metabolic model of Campylobacter rectus. It holds 4 reactions and 5 genes.
The model file names no subsystems; reactions are grouped by the subsystem or pathway that their identifiers have in BiGG, VMH, KEGG or MetaCyc, so a group may be only a fragment of its pathway.
Identifiers like crx:CRECT_2215 are KEGG genes, often of other species, which seem to stand in for this genome's matching genes.

- H2O + NAD + RCHO <=> Fatty acid + NADH + 2 H+ in the cytosol. Aldehyde:NAD+ oxidoreductase (EC 1.2.1.3, 1.2.1.5), encoded by crx:CRECT_2215.
- Higher fatty acid + ATP + ACP <=> PPi + AMP + H+ + Acyl-[acyl-carrier protein] in the cytosol. Long-chain-fatty-acid:[acyl-carrier-protein] ligase (AMP-forming) (EC 6.2.1.20), encoded by crx:CRECT_1874.
- Butyryl-CoA + FAD <=> Crotonyl-CoA + FADH2 in the cytosol. Butanoyl-CoA:oxygen 2-oxidoreductase (EC 1.3.3.6, 1.3.8.1, 1.3.99.-), encoded by cthm:CFE_1422 or fnu:FN1424.
- H2O + Crotonyl-CoA <=> (S)-3-Hydroxybutyryl-CoA in the cytosol. Probable Enoyl-Coa Hydratase/Isomerase (EC 4.2.1.-, 4.2.1.17, 4.2.1.55), encoded by cij:WG74_03375.

Genes: crx:CRECT_2215, crx:CRECT_1874, cthm:CFE_1422, fnu:FN1424, cij:WG74_03375